One subsystem of AGORA 1.03 Eubacterium eligens ATCC 27750, a genome-scale metabolic model of Eubacterium eligens ATCC 27750: 5 reactions and 7 genes.

1. 3, 4-Dihydroxyphenylethyleneglycol:NAD+ Oxidoreductase, EC 1.1.1.1
   3,4-Dihydroxymandelaldehyde + H+ + NADH <=> 3,4-Dihydroxyphenylethyleneglycol + NAD+  (cytosol)
   Genes: g.1895.peg.1533 or g.1895.peg.1517 or g.1895.peg.466

2. prephenate dehydrogenase, EC 1.3.1.12
   NAD+ + Prephenate => 3-(4-hydroxyphenyl)pyruvate + CO2 + NADH  (cytosol)
   Genes: 515620.4.peg.630

3. Tyrosine Transaminase, EC 2.6.1.1, 2.6.1.5, 2.6.1.57
   2-Oxoglutarate + L-tyrosine <=> 3-(4-hydroxyphenyl)pyruvate + L-glutamate(1-)  (cytosol)
   Genes: 515620.4.peg.583

4. PrephenateNADP+ oxidoreductase(decarboxylating), EC 1.3.1.13
   NADP+ + Prephenate => 3-(4-hydroxyphenyl)pyruvate + CO2 + NADPH  (cytosol)
   Genes: g.1895.peg.2446

5. Catechol O-Methyltransferase, EC 2.1.1.27
   S-Adenosyl-L-methionine + tyraminium => N-methyltyraminium + S-Adenosyl-L-homocysteine + H+  (cytosol)
   Genes: g.1895.peg.1487

Genes: g.1895.peg.1533, g.1895.peg.1517, g.1895.peg.466, 515620.4.peg.630, g.1895.peg.2446, g.1895.peg.1487, 515620.4.peg.583

Subsystem: Tyrosine metabolism